Heme Biosynthesis in Mus musculus
Subsystem of RAW264_7_v3 (chebaleksandr/MACROPHAGE_BI_2018), a genome-scale metabolic model of Mus musculus. It holds 9 reactions and 7 genes.

reaction | equation | compartment | EC | gene rule | PMID
5AOPtm: 5 Aminolevulinate mitochondrial transport | 5-Amino-4-oxopentanoate [cytoplasm] <=> 5-Amino-4-oxopentanoate [mitochondrion] | several | - | - | -
PPBNGS: Porphobilinogen synthase | 2 5-Amino-4-oxopentanoate => 2 H2O + H+ + Porphobilinogen | cytoplasm | 4.2.1.24 | (Alad) or (Alad) | -
HMBS: Hydroxymethylbilane synthase | H2O + 4 Porphobilinogen => Hydroxymethylbilane + 4 Ammonium | cytoplasm | 2.5.1.61, 4.3.1.8 | Hmbs | -
UPP3S: Uroporphyrinogen-III synthase | Hydroxymethylbilane => H2O + Uroporphyrinogen III | cytoplasm | 4.2.1.75 | Uros | -
UPPDC1: Uroporphyrinogen decarboxylase (uroporphyrinogen III) | 4 H+ + Uroporphyrinogen III => 4 CO2 + Coproporphyrinogen III | cytoplasm | 4.1.1.37 | Urod | -
CPPPGO: Coproporphyrinogen oxidase (O2 required) | Coproporphyrinogen III + 2 H+ + O2 => 2 CO2 + 2 H2O + Protoporphyrinogen IX | cytoplasm | 1.3.3.3 | Cpox | -
PPPG9tm: Protoporphyrinogen IX mitochondrial transport | Protoporphyrinogen IX [cytoplasm] <=> Protoporphyrinogen IX [mitochondrion] | several | - | - | -
PPPGOm: Protoporphyrinogen oxidase  mitochondrial | 3 O2 + 2 Protoporphyrinogen IX => 6 H2O + 2 Protoporphyrin | mitochondrion | 1.3.3.4 | Ppox | -
FCLTm: Ferrochelatase  mitochondrial | Fe2+ + Protoporphyrin => 2 H+ + Protoheme | mitochondrion | 4.99.1.1 | (Fech) or (Fech) | -

Genes: Cpox, Fech, Hmbs, Alad, Ppox, Uros, Urod